Reactions with no subsystem in Streptomyces coelicolor A3(2) (part 5 of 31)
Subsystem of EcscoGEM (Sco-GEM), a genome-scale metabolic model of Streptomyces coelicolor A3(2). It holds 6938 reactions and 1437 genes.

770. 3-oxoacyl-[acyl-carrier-protein] reductase (n-C4:0) (No8)
   3.9683e-05 prot_Q9L0G1 + pmet_3OAR40 → (3R)-3-Hydroxybutanoyl-[acyl-carrier protein] + NADP+  (cytoplasm)
   Genes: SCO4681

771. 3-oxoacyl-[acyl-carrier-protein] reductase (n-C4:0) (No9)
   3.9683e-05 prot_Q9RKS8 + pmet_3OAR40 → (3R)-3-Hydroxybutanoyl-[acyl-carrier protein] + NADP+  (cytoplasm)
   Genes: SCO6264

772. 3-oxoacyl-[acyl-carrier-protein] reductase (n-C4:0) (No10)
   3.9683e-05 prot_Q9X7T4 + pmet_3OAR40 → (3R)-3-Hydroxybutanoyl-[acyl-carrier protein] + NADP+  (cytoplasm)
   Genes: SCO7266

773. beta-ketoacyl-ACP synthase (2) (No2)
   6.3131e-05 prot_P72392 + pmet_KAS15 → Acetoacetyl-ACP + CO2 + CoA  (cytoplasm)
   Genes: SCO2388

774. beta-ketoacyl-ACP synthase (2) (No3)
   6.3131e-05 prot_Q9ZBV4 + pmet_KAS15 → Acetoacetyl-ACP + CO2 + CoA  (cytoplasm)
   Genes: SCO6564

775. beta-ketoacyl-ACP synthase (2) (No4)
   6.3131e-05 prot_Q9Z4Y5 + pmet_KAS15 → Acetoacetyl-ACP + CO2 + CoA  (cytoplasm)
   Genes: SCO3246

776. beta-ketoacyl-ACP synthase (2) (No5)
   6.3131e-05 prot_Q9L1V9 + pmet_KAS15 → Acetoacetyl-ACP + CO2 + CoA  (cytoplasm)
   Genes: SCO6826

777. beta-ketoacyl-ACP synthase (2) (No6)
   6.3131e-05 prot_Q7AKN8 + pmet_KAS15 → Acetoacetyl-ACP + CO2 + CoA  (cytoplasm)
   Genes: SCO2389

778. beta-ketoacyl-ACP synthase (2) (No7)
   6.3131e-05 prot_Q9RK61 + pmet_KAS15 → Acetoacetyl-ACP + CO2 + CoA  (cytoplasm)
   Genes: SCO0549

779. beta-ketoacyl-ACP synthase (2) (No8)
   6.3131e-05 prot_Q9K3H3 + pmet_KAS15 → Acetoacetyl-ACP + CO2 + CoA  (cytoplasm)
   Genes: SCO1267

780. beta-ketoacyl-ACP synthase (2) (No9)
   6.3131e-05 prot_Q9K3G8 + pmet_KAS15 → Acetoacetyl-ACP + CO2 + CoA  (cytoplasm)
   Genes: SCO1272

781. maltose O-acetyltransferase (No1)
   Acetyl-CoA + Maltose + 1.6801e-05 prot_Q93J01 → Acetyl-maltose + CoA  (cytoplasm)
   Genes: SCO7519

782. maltose O-acetyltransferase (reversible) (No1)
   Acetyl-maltose + CoA + 1.6801e-05 prot_Q93J01 → Acetyl-CoA + Maltose  (cytoplasm)
   Genes: SCO7519

783. mycothiol synthase (No1)
   Acetyl-CoA + 1-O-[2-(L-Cysteinamido)-2-deoxy-alpha-D-glucopyranosyl]-1D-myo-inositol + 0.00032375 prot_Q9KZV0 → CoA + mycothiol (reduced)  (cytoplasm)
   Genes: SCO4151

784. S-(hydroxymethyl)mycothiol aldolase (spontaneous)
   Formaldehyde + mycothiol (reduced) → S-hydroxymethylmycothiol  (cytoplasm)

785. mycothiol-dependent formaldehyde dehydrogenase (arm)
   S-hydroxymethylmycothiol + NAD+ → pmet_MYCFORM  (cytoplasm)
   Genes: SCO1705 or SCO0741

786. mycothiol-dependent formaldehyde dehydrogenase (No1)
   4.8225e-07 prot_Q9S247 + pmet_MYCFORM → S-formylmycothiol + H+ + NADH  (cytoplasm)
   Genes: SCO1705

787. mycothiol-dependent formaldehyde dehydrogenase (No2)
   pmet_MYCFORM + 9.2593e-06 prot_Q9EWT0 → S-formylmycothiol + H+ + NADH  (cytoplasm)
   Genes: SCO0741

788. mycothiol-arsenate ligase, EC 2.8.4.2
   arsenate + mycothiol (reduced) → H2O + mycothiol-arsenateconjugate  (cytoplasm)
   Genes: SCO3698 or SCO6837

789. arsenate reductase (arm)
   arsenate + 2 mycothiol (reduced) → pmet_ASR  (cytoplasm)
   Genes: SCO2206 or SCO6835

790. arsenate reductase (No1)
   pmet_ASR + 0.00092593 prot_Q8CK03 → arsenite + H2O + Mycothione  (cytoplasm)
   Genes: SCO2206

791. S-adenosyl-L-methionine:arsenite As-methyltransferase (No1)
   S-Adenosyl-L-methionine + arsenite + 12802.8 prot_Q9RKI0 → S-Adenosyl-L-homocysteine + H+ + methylarsonate  (cytoplasm)
   Genes: SCO3452

792. arsenate reductase (No2)
   pmet_ASR + 0.00092593 prot_Q7AKE2 + 0.00092593 prot_Q9RIS3 → arsenite + H2O + Mycothione  (cytoplasm)
   Genes: SCO6835

793. phosphoadenylyl-sulfate reductase (mycothiol) (No1)
   2 mycothiol (reduced) + 3'-Phosphoadenylyl sulfate + 0.00082919 prot_Q9ADG3 → 2 H+ + Mycothione + Adenosine 3',5'-bisphosphate + Sulfite  (cytoplasm)
   Genes: SCO6100

794. sulfite reductase (NADPH2) (No1)
   5 H+ + 3 NADPH + Sulfite + 5.9102e-05 prot_Q9ADG1 → 3 H2O + Hydrogen sulfide + 3 NADP+  (cytoplasm)
   Genes: SCO6102

795. O-acetylhomoserine (thiol)-lyase (arm)
   O-Acetyl-L-homoserine + Hydrogen sulfide → pmet_AHSERL2  (cytoplasm)
   Genes: SCO1294 or SCO4958

796. O-acetylhomoserine (thiol)-lyase (No1)
   pmet_AHSERL2 + 3.5613e-06 prot_Q93IX6 → Acetate + H+ + L-Homocysteine  (cytoplasm)
   Genes: SCO1294

797. acetate CoA-transferase (No1)
   Acetate + Butanoyl-CoA + 2.2222e-07 prot_Q9XAM8 → Acetyl-CoA + butanoate  (cytoplasm)
   Genes: SCO6702

798. phosphinothricin N-acetyltransferase (No1)
   Acetyl-CoA + L-phosphinothricin + 0.00012742 prot_P21861 → CoA + H+ + N-acetylphosphinothricin  (cytoplasm)
   Genes: SCO3203

799. phosphotransacetylase (No1)
   Acetyl-CoA + Phosphate + 2.3148e-06 prot_Q8CJR5 → Acetyl phosphate + CoA  (cytoplasm)
   Genes: SCO5425

800. phosphotransacetylase (reversible) (No1)
   Acetyl phosphate + CoA + 1.4415e-07 prot_Q8CJR5 → Acetyl-CoA + Phosphate  (cytoplasm)
   Genes: SCO5425

801. putrescine acetyltransferase (No1)
   Acetyl-CoA + Putrescine + 0.00032375 prot_Q9KXW2 → N-acetylputrescine + CoA + H+  (cytoplasm)
   Genes: SCO4279

802. beta-ketoacyl-ACP synthase (2) (undecylprodigiosin ACP) (No1)
   Acetyl-CoA + H+ + Malonyl-[acyl-carrier protein] (specific to RED(redQ)) + 6.3131e-05 prot_O54150 + 6.3131e-05 prot_O54151 → Acetoacetyl-ACP (specific to RED(redQ)) + CO2 + CoA  (cytoplasm)
   Genes: SCO5888 and SCO5887

803. 3-oxoacyl-[acyl-carrier-protein] reductase (n-C4:0) (arm)
   Acetoacetyl-ACP (specific to RED(redQ)) + H+ + NADPH → pmet_REDS3  (cytoplasm)
   Genes: SCO0330 or SCO1345 or SCO1346 or SCO1815 or SCO1831 or SCO3502 or SCO4501 or SCO4681 or SCO6264 or SCO7266

804. 3-oxoacyl-[acyl-carrier-protein] reductase (n-C4:0) (No1)
   3.9683e-05 prot_Q9RK49 + pmet_REDS3 → (3R)-3-Hydroxybutanoyl-[acyl-carrier protein] + NADP+  (cytoplasm)
   Genes: SCO0330

805. 3-hydroxyacyl-[acyl-carrier-protein] dehydratase (n-C4:0), EC 4.2.1.59
   (3R)-3-Hydroxybutanoyl-[acyl-carrier protein] → But-2-enoyl-[acyl-carrier protein] + H2O  (cytoplasm)

806. enoyl-[acyl-carrier-protein] reductase (NADH) (n-C4:0) (No1)
   But-2-enoyl-[acyl-carrier protein] + H+ + NADH + 3.0481e-06 prot_Q9S275 → Butyryl-ACP (n-C4:0ACP) + NAD+  (cytoplasm)
   Genes: SCO1814

807. 3-oxoacyl-[acyl-carrier-protein] synthase (n-C6:0) (No1)
   Butyryl-ACP (n-C4:0ACP) + H+ + Malonyl-[acyl-carrier protein] (specific to RED(redQ)) + 0.0059102 prot_O54149 → 3-Oxohexanoyl-[acyl-carrier protein] + acyl carrier protein (specific to RED(redQ)) + CO2  (cytoplasm)
   Genes: SCO5886

808. 3-oxoacyl-[acyl-carrier-protein] reductase (n-C6:0) (arm)
   3-Oxohexanoyl-[acyl-carrier protein] + H+ + NADPH → pmet_REDS7  (cytoplasm)
   Genes: SCO0330 or SCO1345 or SCO1346 or SCO1815 or SCO1831 or SCO3502 or SCO4501 or SCO4681 or SCO6264 or SCO7266

809. 3-oxoacyl-[acyl-carrier-protein] reductase (n-C6:0) (No1)
   3.9683e-05 prot_Q9RK49 + pmet_REDS7 → (R)-3-Hydroxyhexanoyl-[acyl-carrier protein] + NADP+  (cytoplasm)
   Genes: SCO0330

810. 3-hydroxyacyl-[acyl-carrier-protein] dehydratase (n-C6:0), EC 4.2.1.59
   (R)-3-Hydroxyhexanoyl-[acyl-carrier protein] → H2O + trans-Hex-2-enoyl-[acyl-carrier protein]  (cytoplasm)

811. enoyl-[acyl-carrier-protein] reductase (NADH) (n-C6:0) (No1)
   H+ + NADH + trans-Hex-2-enoyl-[acyl-carrier protein] + 3.0481e-06 prot_Q9S275 → Hexanoyl-ACP (n-C6:0ACP) + NAD+  (cytoplasm)
   Genes: SCO1814

812. enoyl-[acyl-carrier-protein] reductase (NADPH) (n-C6:0) (No1)
   H+ + NADPH + trans-Hex-2-enoyl-[acyl-carrier protein] + 3.0481e-06 prot_Q9S275 → Hexanoyl-ACP (n-C6:0ACP) + NADP+  (cytoplasm)
   Genes: SCO1814

813. 3-oxoacyl-[acyl-carrier-protein] reductase (n-C6:0) (reversible) (arm)
   (R)-3-Hydroxyhexanoyl-[acyl-carrier protein] + NADP+ → pmet_REDS7_REV  (cytoplasm)
   Genes: SCO0330 or SCO1345 or SCO1346 or SCO1815 or SCO1831 or SCO3502 or SCO4501 or SCO4681 or SCO6264 or SCO7266

814. 3-oxoacyl-[acyl-carrier-protein] reductase (n-C6:0) (reversible) (No1)
   3.9683e-05 prot_Q9RK49 + pmet_REDS7_REV → 3-Oxohexanoyl-[acyl-carrier protein] + H+ + NADPH  (cytoplasm)
   Genes: SCO0330

815. 3-oxoacyl-[acyl-carrier-protein] reductase (n-C6:0) (reversible) (No2)
   3.9683e-05 prot_Q9K3Y8 + pmet_REDS7_REV → 3-Oxohexanoyl-[acyl-carrier protein] + H+ + NADPH  (cytoplasm)
   Genes: SCO1345

816. 3-oxoacyl-[acyl-carrier-protein] reductase (n-C6:0) (reversible) (No3)
   3.9683e-05 prot_Q9K3Y7 + pmet_REDS7_REV → 3-Oxohexanoyl-[acyl-carrier protein] + H+ + NADPH  (cytoplasm)
   Genes: SCO1346

817. 3-oxoacyl-[acyl-carrier-protein] reductase (n-C6:0) (reversible) (No4)
   3.9683e-05 prot_Q9S274 + pmet_REDS7_REV → 3-Oxohexanoyl-[acyl-carrier protein] + H+ + NADPH  (cytoplasm)
   Genes: SCO1815

818. 3-oxoacyl-[acyl-carrier-protein] reductase (n-C6:0) (reversible) (No5)
   3.9683e-05 prot_Q9RJ37 + pmet_REDS7_REV → 3-Oxohexanoyl-[acyl-carrier protein] + H+ + NADPH  (cytoplasm)
   Genes: SCO1831

819. 3-oxoacyl-[acyl-carrier-protein] reductase (n-C6:0) (reversible) (No6)
   3.9683e-05 prot_Q9X858 + pmet_REDS7_REV → 3-Oxohexanoyl-[acyl-carrier protein] + H+ + NADPH  (cytoplasm)
   Genes: SCO3502

820. 3-oxoacyl-[acyl-carrier-protein] reductase (n-C6:0) (reversible) (No7)
   3.9683e-05 prot_Q9L0U3 + pmet_REDS7_REV → 3-Oxohexanoyl-[acyl-carrier protein] + H+ + NADPH  (cytoplasm)
   Genes: SCO4501

821. 3-oxoacyl-[acyl-carrier-protein] reductase (n-C6:0) (reversible) (No8)
   3.9683e-05 prot_Q9L0G1 + pmet_REDS7_REV → 3-Oxohexanoyl-[acyl-carrier protein] + H+ + NADPH  (cytoplasm)
   Genes: SCO4681

822. 3-oxoacyl-[acyl-carrier-protein] reductase (n-C6:0) (reversible) (No9)
   3.9683e-05 prot_Q9RKS8 + pmet_REDS7_REV → 3-Oxohexanoyl-[acyl-carrier protein] + H+ + NADPH  (cytoplasm)
   Genes: SCO6264

823. 3-oxoacyl-[acyl-carrier-protein] reductase (n-C6:0) (reversible) (No10)
   3.9683e-05 prot_Q9X7T4 + pmet_REDS7_REV → 3-Oxohexanoyl-[acyl-carrier protein] + H+ + NADPH  (cytoplasm)
   Genes: SCO7266

824. 3-oxoacyl-[acyl-carrier-protein] reductase (n-C6:0) (No2)
   3.9683e-05 prot_Q9K3Y8 + pmet_REDS7 → (R)-3-Hydroxyhexanoyl-[acyl-carrier protein] + NADP+  (cytoplasm)
   Genes: SCO1345

825. 3-oxoacyl-[acyl-carrier-protein] reductase (n-C6:0) (No3)
   3.9683e-05 prot_Q9K3Y7 + pmet_REDS7 → (R)-3-Hydroxyhexanoyl-[acyl-carrier protein] + NADP+  (cytoplasm)
   Genes: SCO1346

826. 3-oxoacyl-[acyl-carrier-protein] reductase (n-C6:0) (No4)
   3.9683e-05 prot_Q9S274 + pmet_REDS7 → (R)-3-Hydroxyhexanoyl-[acyl-carrier protein] + NADP+  (cytoplasm)
   Genes: SCO1815

827. 3-oxoacyl-[acyl-carrier-protein] reductase (n-C6:0) (No5)
   3.9683e-05 prot_Q9RJ37 + pmet_REDS7 → (R)-3-Hydroxyhexanoyl-[acyl-carrier protein] + NADP+  (cytoplasm)
   Genes: SCO1831

828. 3-oxoacyl-[acyl-carrier-protein] reductase (n-C6:0) (No6)
   3.9683e-05 prot_Q9X858 + pmet_REDS7 → (R)-3-Hydroxyhexanoyl-[acyl-carrier protein] + NADP+  (cytoplasm)
   Genes: SCO3502

829. 3-oxoacyl-[acyl-carrier-protein] reductase (n-C6:0) (No7)
   3.9683e-05 prot_Q9L0U3 + pmet_REDS7 → (R)-3-Hydroxyhexanoyl-[acyl-carrier protein] + NADP+  (cytoplasm)
   Genes: SCO4501

830. 3-oxoacyl-[acyl-carrier-protein] reductase (n-C6:0) (No8)
   3.9683e-05 prot_Q9L0G1 + pmet_REDS7 → (R)-3-Hydroxyhexanoyl-[acyl-carrier protein] + NADP+  (cytoplasm)
   Genes: SCO4681

831. 3-oxoacyl-[acyl-carrier-protein] reductase (n-C6:0) (No9)
   3.9683e-05 prot_Q9RKS8 + pmet_REDS7 → (R)-3-Hydroxyhexanoyl-[acyl-carrier protein] + NADP+  (cytoplasm)
   Genes: SCO6264

832. 3-oxoacyl-[acyl-carrier-protein] reductase (n-C6:0) (No10)
   3.9683e-05 prot_Q9X7T4 + pmet_REDS7 → (R)-3-Hydroxyhexanoyl-[acyl-carrier protein] + NADP+  (cytoplasm)
   Genes: SCO7266

833. enoyl-[acyl-carrier-protein] reductase (NADPH) (n-C4:0) (No1)
   But-2-enoyl-[acyl-carrier protein] + H+ + NADPH + 3.0481e-06 prot_Q9S275 → Butyryl-ACP (n-C4:0ACP) + NADP+  (cytoplasm)
   Genes: SCO1814

834. 3-oxoacyl-[acyl-carrier-protein] reductase (n-C4:0) (reversible) (arm)
   (3R)-3-Hydroxybutanoyl-[acyl-carrier protein] + NADP+ → pmet_REDS3_REV  (cytoplasm)
   Genes: SCO0330 or SCO1345 or SCO1346 or SCO1815 or SCO1831 or SCO3502 or SCO4501 or SCO4681 or SCO6264 or SCO7266

835. 3-oxoacyl-[acyl-carrier-protein] reductase (n-C4:0) (reversible) (No1)
   3.9683e-05 prot_Q9RK49 + pmet_REDS3_REV → Acetoacetyl-ACP (specific to RED(redQ)) + H+ + NADPH  (cytoplasm)
   Genes: SCO0330

836. 3-oxoacyl-[acyl-carrier-protein] reductase (n-C4:0) (reversible) (No2)
   3.9683e-05 prot_Q9K3Y8 + pmet_REDS3_REV → Acetoacetyl-ACP (specific to RED(redQ)) + H+ + NADPH  (cytoplasm)
   Genes: SCO1345

837. 3-oxoacyl-[acyl-carrier-protein] reductase (n-C4:0) (reversible) (No3)
   3.9683e-05 prot_Q9K3Y7 + pmet_REDS3_REV → Acetoacetyl-ACP (specific to RED(redQ)) + H+ + NADPH  (cytoplasm)
   Genes: SCO1346

838. 3-oxoacyl-[acyl-carrier-protein] reductase (n-C4:0) (reversible) (No4)
   3.9683e-05 prot_Q9S274 + pmet_REDS3_REV → Acetoacetyl-ACP (specific to RED(redQ)) + H+ + NADPH  (cytoplasm)
   Genes: SCO1815

839. 3-oxoacyl-[acyl-carrier-protein] reductase (n-C4:0) (reversible) (No5)
   3.9683e-05 prot_Q9RJ37 + pmet_REDS3_REV → Acetoacetyl-ACP (specific to RED(redQ)) + H+ + NADPH  (cytoplasm)
   Genes: SCO1831

840. 3-oxoacyl-[acyl-carrier-protein] reductase (n-C4:0) (reversible) (No6)
   3.9683e-05 prot_Q9X858 + pmet_REDS3_REV → Acetoacetyl-ACP (specific to RED(redQ)) + H+ + NADPH  (cytoplasm)
   Genes: SCO3502

841. 3-oxoacyl-[acyl-carrier-protein] reductase (n-C4:0) (reversible) (No7)
   3.9683e-05 prot_Q9L0U3 + pmet_REDS3_REV → Acetoacetyl-ACP (specific to RED(redQ)) + H+ + NADPH  (cytoplasm)
   Genes: SCO4501

842. 3-oxoacyl-[acyl-carrier-protein] reductase (n-C4:0) (reversible) (No8)
   3.9683e-05 prot_Q9L0G1 + pmet_REDS3_REV → Acetoacetyl-ACP (specific to RED(redQ)) + H+ + NADPH  (cytoplasm)
   Genes: SCO4681

843. 3-oxoacyl-[acyl-carrier-protein] reductase (n-C4:0) (reversible) (No9)
   3.9683e-05 prot_Q9RKS8 + pmet_REDS3_REV → Acetoacetyl-ACP (specific to RED(redQ)) + H+ + NADPH  (cytoplasm)
   Genes: SCO6264

844. 3-oxoacyl-[acyl-carrier-protein] reductase (n-C4:0) (reversible) (No10)
   3.9683e-05 prot_Q9X7T4 + pmet_REDS3_REV → Acetoacetyl-ACP (specific to RED(redQ)) + H+ + NADPH  (cytoplasm)
   Genes: SCO7266

845. 3-oxoacyl-[acyl-carrier-protein] reductase (n-C4:0) (No2)
   3.9683e-05 prot_Q9K3Y8 + pmet_REDS3 → (3R)-3-Hydroxybutanoyl-[acyl-carrier protein] + NADP+  (cytoplasm)
   Genes: SCO1345

846. 3-oxoacyl-[acyl-carrier-protein] reductase (n-C4:0) (No3)
   3.9683e-05 prot_Q9K3Y7 + pmet_REDS3 → (3R)-3-Hydroxybutanoyl-[acyl-carrier protein] + NADP+  (cytoplasm)
   Genes: SCO1346

847. 3-oxoacyl-[acyl-carrier-protein] reductase (n-C4:0) (No4)
   3.9683e-05 prot_Q9S274 + pmet_REDS3 → (3R)-3-Hydroxybutanoyl-[acyl-carrier protein] + NADP+  (cytoplasm)
   Genes: SCO1815

848. 3-oxoacyl-[acyl-carrier-protein] reductase (n-C4:0) (No5)
   3.9683e-05 prot_Q9RJ37 + pmet_REDS3 → (3R)-3-Hydroxybutanoyl-[acyl-carrier protein] + NADP+  (cytoplasm)
   Genes: SCO1831

849. 3-oxoacyl-[acyl-carrier-protein] reductase (n-C4:0) (No6)
   3.9683e-05 prot_Q9X858 + pmet_REDS3 → (3R)-3-Hydroxybutanoyl-[acyl-carrier protein] + NADP+  (cytoplasm)
   Genes: SCO3502

850. 3-oxoacyl-[acyl-carrier-protein] reductase (n-C4:0) (No7)
   3.9683e-05 prot_Q9L0U3 + pmet_REDS3 → (3R)-3-Hydroxybutanoyl-[acyl-carrier protein] + NADP+  (cytoplasm)
   Genes: SCO4501

851. 3-oxoacyl-[acyl-carrier-protein] reductase (n-C4:0) (No8)
   3.9683e-05 prot_Q9L0G1 + pmet_REDS3 → (3R)-3-Hydroxybutanoyl-[acyl-carrier protein] + NADP+  (cytoplasm)
   Genes: SCO4681

852. 3-oxoacyl-[acyl-carrier-protein] reductase (n-C4:0) (No9)
   3.9683e-05 prot_Q9RKS8 + pmet_REDS3 → (3R)-3-Hydroxybutanoyl-[acyl-carrier protein] + NADP+  (cytoplasm)
   Genes: SCO6264

853. 3-oxoacyl-[acyl-carrier-protein] reductase (n-C4:0) (No10)
   3.9683e-05 prot_Q9X7T4 + pmet_REDS3 → (3R)-3-Hydroxybutanoyl-[acyl-carrier protein] + NADP+  (cytoplasm)
   Genes: SCO7266

854. tetrahydrodipicolinate acetyltransferase (No1)
   Acetyl-CoA + H2O + 2,3,4,5-Tetrahydrodipicolinate + 0.005787 prot_Q9X8Q3 → CoA + L-2-acetamido-6-oxoheptanedioate  (cytoplasm)
   Genes: SCO3636

855. acetyl-CoA acyltransferase (hexadecanoyl-CoA) (r) (reversible) (arm)
   Acetyl-CoA + Palmitoyl-CoA (n-C16:0CoA) → pmet_ACACT8r_REV  (cytoplasm)
   Genes: SCO1324 or SCO6027 or SCO6701 or SCO6967

856. acetyl-CoA acyltransferase (hexadecanoyl-CoA) (r) (reversible) (No1)
   0.00019841 prot_Q9K409 + pmet_ACACT8r_REV → 3-Oxooctadecanoyl-CoA + CoA  (cytoplasm)
   Genes: SCO1324

857. acetyl-CoA acyltransferase (hexadecanoyl-CoA) (r) (arm)
   3-Oxooctadecanoyl-CoA + CoA → pmet_ACACT8r  (cytoplasm)
   Genes: SCO1324 or SCO6027 or SCO6701 or SCO6967

858. acetyl-CoA acyltransferase (hexadecanoyl-CoA) (r) (No1)
   1.8769e-05 prot_Q9K409 + pmet_ACACT8r → Acetyl-CoA + Palmitoyl-CoA (n-C16:0CoA)  (cytoplasm)
   Genes: SCO1324

859. acetyl-CoA C-acetyltransferase (reversible) (arm)
   Acetyl-CoA + Propanoyl-CoA → pmet_MACCOAT_REV  (cytoplasm)
   Genes: SCO3079 or SCO4502 or SCO5399 or SCO6731 or SCO6788 or SCO1324 or SCO6027 or SCO6701 or SCO6967

860. acetyl-CoA C-acetyltransferase (reversible) (No1)
   6.9271e-06 prot_Q9KZ69 + pmet_MACCOAT_REV → 2-Methyl-3-acetoacetyl-CoA + CoA  (cytoplasm)
   Genes: SCO3079

861. acetyl-CoA C-acetyltransferase (arm)
   2-Methyl-3-acetoacetyl-CoA + CoA → pmet_MACCOAT  (cytoplasm)
   Genes: SCO3079 or SCO4502 or SCO5399 or SCO6731 or SCO6788 or SCO1324 or SCO6027 or SCO6701 or SCO6967

862. acetyl-CoA C-acetyltransferase (No1)
   6.9271e-06 prot_Q9KZ69 + pmet_MACCOAT → Acetyl-CoA + Propanoyl-CoA  (cytoplasm)
   Genes: SCO3079

863. malyl-CoA lyase;malyl coenzyme A lyase;(S)-malyl-CoA lyase;L-malyl CoA lyase (reversible) (No1)
   Acetyl-CoA + Glyoxylate + 4.8733e-07 prot_Q9ZBK3 → (S)-malyl-CoA  (cytoplasm)
   Genes: SCO6471

864. pyruvate:ferredoxin oxidoreductase;pyruvate ferredoxin oxidoreductase;pyruvate-ferredoxin oxidoreductase;pyruvate synthase (reversible) (arm)
   Acetyl-CoA + CO2 + 2 Reduced ferredoxin + H+ → pmet_PYRS_REV  (cytoplasm)
   Genes: SCO4594 or SCO4595 or SCO6269 or SCO6270

865. pyruvate:ferredoxin oxidoreductase;pyruvate ferredoxin oxidoreductase;pyruvate-ferredoxin oxidoreductase;pyruvate synthase (reversible) (No1)
   5.4466e-06 prot_Q9F2W7 + pmet_PYRS_REV → CoA + 2 Oxidized ferredoxin + Pyruvate  (cytoplasm)
   Genes: SCO4594

866. carbon monoxide dehydrogenase (ferredoxin);carbon-monoxide dehydrogenase (arm)
   carbonmonoxide + 2 Oxidized ferredoxin + H2O → pmet_CARBMODH  (cytoplasm)
   Genes: SCO2940 or SCO2941 or SCO6170 or SCO6171 or SCO6172

867. carbon monoxide dehydrogenase (ferredoxin);carbon-monoxide dehydrogenase (No1)
   pmet_CARBMODH + 2.9773e-06 prot_Q9L1R8 → CO2 + 2 Reduced ferredoxin + 2 H+  (cytoplasm)
   Genes: SCO2940

868. isopentenyl-diphosphate:ferredoxin oxidoreductase (No1)
   2 Reduced ferredoxin + 1-hydroxy-2-methyl-2-(E)-butenyl 4-diphosphate + 2 H+ + 7.5075e-05 prot_Q9FBM1 → 2 Oxidized ferredoxin + H2O + Isopentenyl diphosphate  (cytoplasm)
   Genes: SCO5058

869. putative ferredoxin/ferredoxin-NADP reductase (No1)
   2 Oxidized ferredoxin + NADPH + 2.4366e-05 prot_Q9RK35 → 2 Reduced ferredoxin + H+ + NADP+  (cytoplasm)
   Genes: SCO0681

870. nitrite/sulphite reductase (No1)
   6 Reduced ferredoxin + 8 H+ + Nitrite + 1.1431e-06 prot_Q9ADG1 → 6 Oxidized ferredoxin + 2 H2O + Ammonium  (cytoplasm)
   Genes: SCO6102

871. pyruvate:ferredoxin oxidoreductase;pyruvate ferredoxin oxidoreductase;pyruvate-ferredoxin oxidoreductase;pyruvate synthase (arm)
   CoA + 2 Oxidized ferredoxin + Pyruvate → pmet_PYRS  (cytoplasm)
   Genes: SCO4594 or SCO4595 or SCO6269 or SCO6270

872. pyruvate:ferredoxin oxidoreductase;pyruvate ferredoxin oxidoreductase;pyruvate-ferredoxin oxidoreductase;pyruvate synthase (No1)
   5.4466e-06 prot_Q9F2W7 + pmet_PYRS → Acetyl-CoA + CO2 + 2 Reduced ferredoxin + H+  (cytoplasm)
   Genes: SCO4594

873. pentalenolactone synthase (arm)
   2 Reduced ferredoxin + 2 H+ + O2 + pentalenolactoneF → pmet_PTLACS  (cytoplasm)
   Genes: SCO3099 or SCO3636 or SCO3770

874. pentalenolactone synthase (No1)
   pmet_PTLACS + 0.005787 prot_Q9F2Q0 → 2 Oxidized ferredoxin + 2 H2O + pentalenolactone  (cytoplasm)
   Genes: SCO3099

875. Hydrogen-sulfide:ferredoxin oxidoreductase (No1)
   6 Oxidized ferredoxin + 3 H2O + Hydrogen sulfide + 1.1431e-06 prot_Q9ADG1 → 6 Reduced ferredoxin + 8 H+ + Sulfite  (cytoplasm)
   Genes: SCO6102

876. carbon monoxide dehydrogenase (ferredoxin);carbon-monoxide dehydrogenase (reversible) (arm)
   CO2 + 2 Reduced ferredoxin + 2 H+ → pmet_CARBMODH_REV  (cytoplasm)
   Genes: SCO2940 or SCO2941 or SCO6170 or SCO6171 or SCO6172

877. carbon monoxide dehydrogenase (ferredoxin);carbon-monoxide dehydrogenase (reversible) (No1)
   2.9773e-06 prot_Q9L1R8 + pmet_CARBMODH_REV → carbonmonoxide + 2 Oxidized ferredoxin + H2O  (cytoplasm)
   Genes: SCO2940

878. isopentenyl-diphosphate:ferredoxin oxidoreductase (reversible) (No1)
   2 Oxidized ferredoxin + H2O + Isopentenyl diphosphate + 7.5075e-05 prot_Q9FBM1 → 2 Reduced ferredoxin + 1-hydroxy-2-methyl-2-(E)-butenyl 4-diphosphate + 2 H+  (cytoplasm)
   Genes: SCO5058

879. Hydrogen-sulfide:ferredoxin oxidoreductase (reversible) (No1)
   6 Reduced ferredoxin + 8 H+ + Sulfite + 5.9102e-05 prot_Q9ADG1 → 6 Oxidized ferredoxin + 3 H2O + Hydrogen sulfide  (cytoplasm)
   Genes: SCO6102

880. cysteine synthase (arm)
   O-Acetyl-L-serine + Hydrogen sulfide → pmet_CYSS  (cytoplasm)
   Genes: SCO0992 or SCO1028 or SCO2910

881. cysteine synthase (No1)
   pmet_CYSS + 2.3148e-05 prot_Q9EX46 → Acetate + L-Cysteine + H+  (cytoplasm)
   Genes: SCO0992

882. acetate CoA-transferase (No1)
   3-hydroxy-5-oxohexanoyl-CoA + Acetate + 2.2222e-07 prot_Q9XAM8 → 3-hydroxy-5-oxohexanoate + Acetyl-CoA  (cytoplasm)
   Genes: SCO6702

883. O-acetylhomoserine (thiol)-lyase (reversible) (arm)
   Acetate + H+ + L-Homocysteine → pmet_AHSERL2_REV  (cytoplasm)
   Genes: SCO1294 or SCO4958

884. O-acetylhomoserine (thiol)-lyase (reversible) (No1)
   3.5613e-06 prot_Q93IX6 + pmet_AHSERL2_REV → O-Acetyl-L-homoserine + Hydrogen sulfide  (cytoplasm)
   Genes: SCO1294

885. cystathionine gamma-synthase (arm)
   O-Acetyl-L-homoserine + L-Cysteine → pmet_METB1  (cytoplasm)
   Genes: SCO1294 or SCO4958

886. cystathionine gamma-synthase (No1)
   3.5613e-06 prot_Q93IX6 + pmet_METB1 → Acetate + L-Cystathionine + H+  (cytoplasm)
   Genes: SCO1294

887. cystathionine gamma-synthase (reversible) (arm)
   Acetate + L-Cystathionine + H+ → pmet_METB1_REV  (cytoplasm)
   Genes: SCO1294 or SCO4958

888. cystathionine gamma-synthase (reversible) (No1)
   3.5613e-06 prot_Q93IX6 + pmet_METB1_REV → O-Acetyl-L-homoserine + L-Cysteine  (cytoplasm)
   Genes: SCO1294

889. cys-1L-myo-inositol 2-deoxy-D-glucopyranoside synthase (No1)
   ATP + L-Cysteine + 1-O-(2-Amino-2-deoxy-alpha-D-glucopyranosyl)-1D-myo-inositol + 8.8183e-05 prot_Q9ADA4 → AMP + 1-O-[2-(L-Cysteinamido)-2-deoxy-alpha-D-glucopyranosyl]-1D-myo-inositol + 2 H+ + Diphosphate  (cytoplasm)
   Genes: SCO1663

890. Cysteine Desulfhydrase (arm)
   L-Cysteine + H2O → pmet_CYSDS  (cytoplasm)
   Genes: SCO0435 or SCO0731 or SCO3920

891. Cysteine Desulfhydrase (No1)
   0.00041459 prot_Q9RL51 + pmet_CYSDS → Hydrogen sulfide + Ammonium + Pyruvate  (cytoplasm)
   Genes: SCO0435

892. O-succinylhomoserine lyase (H2S) (arm)
   Hydrogen sulfide + O-Succinyl-L-homoserine → pmet_SHSL2  (cytoplasm)
   Genes: SCO1294 or SCO4958

893. O-succinylhomoserine lyase (H2S) (No1)
   3.5613e-06 prot_Q93IX6 + pmet_SHSL2 → H+ + L-Homocysteine + Succinate  (cytoplasm)
   Genes: SCO1294

894. cystathionine beta-synthase (No1)
   L-Homocysteine + L-Serine + 7.1225e-06 prot_Q9KZ71 → L-Cystathionine + H2O  (cytoplasm)
   Genes: SCO3077

895. cystathionine beta-lyase;L-cystathione beta-lyase;cystathionine-beta-lyase (No1)
   L-Cystathionine + 6.132e-06 prot_Q9RL51 → 2-aminoprop-2-enoate + H+ + L-Homocysteine  (cytoplasm)
   Genes: SCO0435

896. aminoprop2-enoate isomerase (spontaneous)
   2-aminoprop-2-enoate → 2-iminopropanoate  (cytoplasm)

897. homocysteine S-methyltransferase (No1)
   S-Adenosyl-L-methionine + L-Homocysteine + 0.00073099 prot_Q8CJP1 → S-Adenosyl-L-homocysteine + H+ + L-Methionine  (cytoplasm)
   Genes: SCO6137

898. methionine adenosyltransferase (No1)
   ATP + H2O + L-Methionine + 0.00029869 prot_Q9L0Y3 → S-Adenosyl-L-methionine + Phosphate + Diphosphate  (cytoplasm)
   Genes: SCO1476

899. dTDP-4-oxo-2,6-dideoxy-D-glucose 3-C-methyltransferase
   S-Adenosyl-L-methionine + dTDP-4-dehydro-2,6-dideoxy-alpha-D-threo-hexopyranose → S-Adenosyl-L-homocysteine + dTDP-4-dehydro-3-C-methyl-2,6-dideoxy-alpha-D-glucose + H+  (cytoplasm)
   Genes: SCO0392

900. Malonyl-[ACP] methyltransferase
   S-Adenosyl-L-methionine + Malonyl-[acyl-carrier protein] → S-Adenosyl-L-homocysteine + Malonyl-[acyl-carrier protein] methyl ester  (cytoplasm)

901. 3-Oxo-glutaryl-[ACP] methyl ester synthase (arm)
   H+ + Malonyl-[acyl-carrier protein] + Malonyl-[acyl-carrier protein] methyl ester → pmet_OGMEACPS2  (cytoplasm)
   Genes: SCO0548 or SCO2390 or SCO1266 or SCO3248

902. 3-Oxo-glutaryl-[ACP] methyl ester synthase (No1)
   0.0059102 prot_Q9RK62 + pmet_OGMEACPS2 → acyl carrier protein + CO2 + 3-Oxo-glutaryl-[acyl-carrier protein] methyl ester  (cytoplasm)
   Genes: SCO0548

903. 3-Oxo-glutaryl-[ACP] methyl ester reductase (arm)
   H+ + NADPH + 3-Oxo-glutaryl-[acyl-carrier protein] methyl ester → pmet_OGMEACPR  (cytoplasm)
   Genes: SCO0330 or SCO1345 or SCO1346 or SCO1815 or SCO1831 or SCO4501 or SCO4681

904. 3-Oxo-glutaryl-[ACP] methyl ester reductase (No1)
   3.9683e-05 prot_Q9RK49 + pmet_OGMEACPR → 3-Hydroxyglutaryl-[acyl-carrier protein] methyl ester + NADP+  (cytoplasm)
   Genes: SCO0330

905. 3-Oxo-glutaryl-[ACP] methyl ester reductase (No2)
   3.9683e-05 prot_Q9K3Y8 + pmet_OGMEACPR → 3-Hydroxyglutaryl-[acyl-carrier protein] methyl ester + NADP+  (cytoplasm)
   Genes: SCO1345

906. 3-Oxo-glutaryl-[ACP] methyl ester reductase (No3)
   3.9683e-05 prot_Q9K3Y7 + pmet_OGMEACPR → 3-Hydroxyglutaryl-[acyl-carrier protein] methyl ester + NADP+  (cytoplasm)
   Genes: SCO1346

907. 3-Oxo-glutaryl-[ACP] methyl ester reductase (No4)
   3.9683e-05 prot_Q9S274 + pmet_OGMEACPR → 3-Hydroxyglutaryl-[acyl-carrier protein] methyl ester + NADP+  (cytoplasm)
   Genes: SCO1815

908. 3-Oxo-glutaryl-[ACP] methyl ester reductase (No5)
   3.9683e-05 prot_Q9RJ37 + pmet_OGMEACPR → 3-Hydroxyglutaryl-[acyl-carrier protein] methyl ester + NADP+  (cytoplasm)
   Genes: SCO1831

909. 3-Oxo-glutaryl-[ACP] methyl ester reductase (No6)
   3.9683e-05 prot_Q9L0U3 + pmet_OGMEACPR → 3-Hydroxyglutaryl-[acyl-carrier protein] methyl ester + NADP+  (cytoplasm)
   Genes: SCO4501

910. 3-Oxo-glutaryl-[ACP] methyl ester reductase (No7)
   3.9683e-05 prot_Q9L0G1 + pmet_OGMEACPR → 3-Hydroxyglutaryl-[acyl-carrier protein] methyl ester + NADP+  (cytoplasm)
   Genes: SCO4681

911. 3-Oxo-glutaryl-[ACP] methyl ester synthase (No2)
   0.0059102 prot_Q9RDP7 + pmet_OGMEACPS2 → acyl carrier protein + CO2 + 3-Oxo-glutaryl-[acyl-carrier protein] methyl ester  (cytoplasm)
   Genes: SCO2390

912. 3-Oxo-glutaryl-[ACP] methyl ester synthase (No3)
   0.0059102 prot_Q9K3H4 + pmet_OGMEACPS2 → acyl carrier protein + CO2 + 3-Oxo-glutaryl-[acyl-carrier protein] methyl ester  (cytoplasm)
   Genes: SCO1266

913. 3-Oxo-glutaryl-[ACP] methyl ester synthase (No4)
   0.000819807 prot_Q9Z4Y3 + pmet_OGMEACPS2 → acyl carrier protein + CO2 + 3-Oxo-glutaryl-[acyl-carrier protein] methyl ester  (cytoplasm)
   Genes: SCO3248

914. 4-hydroxyphenylpyruvate:5-amino-6-(D-ribitylamino)uracil 4-hydroxybenzyltransferase (No1)
   3-(4-Hydroxyphenyl)pyruvate + 4-(1-D-Ribitylamino)-5-aminouracil + 2 S-Adenosyl-L-methionine + H2O + 0.0075075 prot_Q9KZZ7 → 2 5'-Deoxyadenosine + 7,8-Didemethyl-8-hydroxy-5-deazariboflavin + 2 H+ + 2 L-Methionine + Ammonium + Oxalate  (cytoplasm)
   Genes: SCO4429

915. 4-hydroxyphenylpyruvate:5-amino-6-(D-ribitylamino)uracil 4-hydroxybenzyltransferase (reversible) (No1)
   2 5'-Deoxyadenosine + 7,8-Didemethyl-8-hydroxy-5-deazariboflavin + 2 H+ + 2 L-Methionine + Ammonium + Oxalate + 0.00059737 prot_Q9KZZ7 → 3-(4-Hydroxyphenyl)pyruvate + 4-(1-D-Ribitylamino)-5-aminouracil + 2 S-Adenosyl-L-methionine + H2O  (cytoplasm)
   Genes: SCO4429

916. 4-Hydroxyphenylpyruvate:oxygen oxidoreductase (No1)
   3-(4-Hydroxyphenyl)pyruvate + O2 + 4.085e-05 prot_Q9S2F4 → CO2 + Homogentisate  (cytoplasm)
   Genes: SCO2927

917. Homogentisate:oxygen 1,2-oxidoreductase (decyclizing) (No1)
   Homogentisate + O2 + 3.4941e-06 prot_Q9S2B5 → 4-Maleylacetoacetate + H+  (cytoplasm)
   Genes: SCO1715

918. 4-hydroxymandelate synthase (No1)
   3-(4-Hydroxyphenyl)pyruvate + O2 + 6.1728e-05 prot_Q9Z4X7 → (S)-4-Hydroxymandelate + CO2  (cytoplasm)
   Genes: SCO3229

919. 4-hydroxymandelate oxidase (No1)
   (S)-4-Hydroxymandelate + O2 + 7.9365e-05 prot_Q9Z4X8 → 4-Hydroxyphenylglyoxylate + Hydrogen peroxide  (cytoplasm)
   Genes: SCO3228

920. 4-hydroxymandelate oxidase (No1)
   (S)-4-Hydroxymandelate + Menaquinone 9 + 7.9365e-05 prot_Q9Z4X8 → 4-Hydroxyphenylglyoxylate + Menaquinol 9  (cytoplasm)
   Genes: SCO3228

921. fumarate reductase (menaquione-9) (No1)
   Fumarate + Menaquinol 9 + 1.1111e-06 prot_Q9RCY6 + 1.1111e-06 prot_Q9RCY7 + 1.1111e-06 prot_Q9RCY8 → Menaquinone 9 + Succinate  (cytoplasm)
   Genes: SCO0923 and SCO0922 and SCO0924

922. L-aspartate oxidase (No1)
   L-Aspartate + Menaquinone 9 + 2.6205e-05 prot_Q9X8N8 → Iminoaspartate + Menaquinol 9  (cytoplasm)
   Genes: SCO3382

923. cytochrome oxidase bd (menaquinol-9: 2 protons) (No1)
   2 H+ [cytoplasm] + Menaquinol 9 [cytoplasm] + 0.5 O2 [cytoplasm] + 1.1431e-05 prot_Q9K4I9 [cytoplasm] + 1.1431e-05 prot_Q9FC66 [cytoplasm] + 1.38889e-07 prot_Q9K451 [cytoplasm] + 1.1431e-05 prot_Q9XAC2 [cytoplasm] + 1.1431e-05 prot_Q9K4J0 [cytoplasm] → H2O [cytoplasm] + 2 H+ [extracellular] + Menaquinone 9 [cytoplasm]
   Genes: SCO7234 and SCO7235 and SCO7236 and SCO1934 and SCO7120

924. dihydroorotic acid (menaquinone-9) (No1)
   (S)-Dihydroorotate + Menaquinone 9 + 3.23e-06 prot_Q9KXR7 → Menaquinol 9 + Orotate  (cytoplasm)
   Genes: SCO1482

925. Nitrate reductase (menaquinol-9) (arm)
   2 H+ + Menaquinol 9 + Nitrate → pmet_NO3R2  (cytoplasm)
   Genes: (SCO0216 and SCO0217 and SCO0218 and SCO0219) or (SCO4947 and SCO4948 and SCO4949 and SCO4950) or (SCO6532 and SCO6533 and SCO6534 and SCO6535) or SCO2473

926. Nitrate reductase (menaquinol-9) (No1)
   pmet_NO3R2 [cytoplasm] + 4.085e-06 prot_Q9RI29 [cytoplasm] + 4.085e-06 prot_Q9RI30 [cytoplasm] + 4.085e-06 prot_Q9RI31 [cytoplasm] + 4.085e-06 prot_Q9RI32 [cytoplasm] → H2O [cytoplasm] + 2 H+ [extracellular] + Menaquinone 9 [cytoplasm] + Nitrite [cytoplasm]
   Genes: SCO0216 and SCO0217 and SCO0218 and SCO0219

927. glycerol-3-phosphate dehydrogenase (menaquinone-9) (arm)
   Glycerol 3-phosphate + Menaquinone 9 → pmet_G3PD6  (cytoplasm)
   Genes: SCO0670 or SCO1661 or SCO4774 or (SCO7005 and SCO7006)

928. glycerol-3-phosphate dehydrogenase (menaquinone-9) (No1)
   8.3417e-06 prot_Q9RJ95 + pmet_G3PD6 → Dihydroxyacetone phosphate + Menaquinol 9  (cytoplasm)
   Genes: SCO0670

929. triose-phosphate isomerase (arm)
   Dihydroxyacetone phosphate → pmet_TPI  (cytoplasm)
   Genes: SCO0578 or SCO1945

930. triose-phosphate isomerase (No1)
   pmet_TPI + 3.8052e-07 prot_Q9RJR2 → Glyceraldehyde 3-phosphate  (cytoplasm)
   Genes: SCO0578

931. 2-furaldehyde phosphate synthase (No1)
   2 Glyceraldehyde 3-phosphate + 0.010684 prot_Q9ZBH3 → (5-formylfuran-3-yl)methylphosphate + 2 H2O + Phosphate  (cytoplasm)
   Genes: SCO6440

932. 1-deoxy-D-xylulose 5-phosphate synthase (arm)
   Glyceraldehyde 3-phosphate + H+ + Pyruvate → pmet_DXPS  (cytoplasm)
   Genes: SCO6013 or SCO6768

933. 1-deoxy-D-xylulose 5-phosphate synthase (No1)
   pmet_DXPS + 1.0365e-05 prot_Q8CJP7 → CO2 + 1-deoxy-D-xylulose 5-phosphate  (cytoplasm)
   Genes: SCO6013

934. 1-deoxy-D-xylulose reductoisomerase (No1)
   1-deoxy-D-xylulose 5-phosphate + H+ + NADPH + 5.2411e-05 prot_Q9KYS1 → 2-C-methyl-D-erythritol 4-phosphate + NADP+  (cytoplasm)
   Genes: SCO5694

935. 2-C-methyl-D-erythritol 4-phosphate cytidylyltransferase (No1)
   2-C-methyl-D-erythritol 4-phosphate + CTP + H+ + 4.6296e-05 prot_Q9L0Q8 → 4-(cytidine 5'-diphospho)-2-C-methyl-D-erythritol + Diphosphate  (cytoplasm)
   Genes: SCO4233

936. 4-(cytidine 5'-diphospho)-2-C-methyl-D-erythritol kinase (No1)
   4-(cytidine 5'-diphospho)-2-C-methyl-D-erythritol + ATP + 0.00037037 prot_Q9K3R6 → 2-phospho-4-(cytidine 5'-diphospho)-2-C-methyl-D-erythritol + ADP + H+  (cytoplasm)
   Genes: SCO3148

937. 2-C-methyl-D-erythritol 2,4-cyclodiphosphate synthase (No1)
   2-phospho-4-(cytidine 5'-diphospho)-2-C-methyl-D-erythritol + 0.00015432 prot_Q9L0Q7 → 2-C-methyl-D-erythritol 2,4-cyclodiphosphate + CMP  (cytoplasm)
   Genes: SCO4234

938. 2C-methyl-D-erythritol 2,4 cyclodiphosphate dehydratase (arm)
   2-C-methyl-D-erythritol 2,4-cyclodiphosphate + NADH → pmet_MECDPDH2  (cytoplasm)
   Genes: SCO5696 or SCO6767

939. 2C-methyl-D-erythritol 2,4 cyclodiphosphate dehydratase (No1)
   pmet_MECDPDH2 + 0.0020042 prot_Q9KYR9 → 1-hydroxy-2-methyl-2-(E)-butenyl 4-diphosphate + H2O + NAD+  (cytoplasm)
   Genes: SCO5696

940. 1-hydroxy-2-methyl-2-(E)-butenyl 4-diphosphate reductase (dmpp) (No1)
   1-hydroxy-2-methyl-2-(E)-butenyl 4-diphosphate + H+ + NADH + 7.5075e-05 prot_Q9FBM1 → Dimethylallyl diphosphate + H2O + NAD+  (cytoplasm)
   Genes: SCO5058

941. dimethylallyltranstransferase (arm)
   Dimethylallyl diphosphate + Isopentenyl diphosphate → pmet_DMATT  (cytoplasm)
   Genes: SCO0185 or SCO0565 or SCO0568 or SCO5250 or SCO6763

942. dimethylallyltranstransferase (No1)
   pmet_DMATT + 0.00025253 prot_Q9RIY0 → Geranyl diphosphate + Diphosphate  (cytoplasm)
   Genes: SCO0185

943. E,Z-farnesyl diphosphate synthase (No1)
   Geranyl diphosphate + Isopentenyl diphosphate + 3.23e-07 prot_Q9XA06 → (2Z,6E)-farnesyldiphosphate + Diphosphate  (cytoplasm)
   Genes: SCO3858

944. geranyl diphosphate 2-C-methyltransferase (No1)
   S-Adenosyl-L-methionine + Geranyl diphosphate + 0.037037 prot_Q9F1Y5 → (E)-2-methylgeranyldiphosphate + S-Adenosyl-L-homocysteine + H+  (cytoplasm)
   Genes: SCO7701

945. 2-methylisoborneol synthase (No1)
   (E)-2-methylgeranyldiphosphate + H2O + 0.0071225 prot_Q9F1Y6 → 2-methylisoborneol + Diphosphate  (cytoplasm)
   Genes: SCO7700

946. geranyltranstransferase (arm)
   Geranyl diphosphate + Isopentenyl diphosphate → pmet_GRTT  (cytoplasm)
   Genes: SCO0185 or SCO0565 or SCO0568 or SCO5250 or SCO6763

947. geranyltranstransferase (No1)
   0.00025253 prot_Q9RIY0 + pmet_GRTT → Farnesyl diphosphate + Diphosphate  (cytoplasm)
   Genes: SCO0185

948. farnesyl-diphosphate:farnesyl-diphosphate farnesyltransferase, EC 2.5.1.21
   2 Farnesyl diphosphate → Diphosphate + Presqualene diphosphate  (cytoplasm)

949. hydroxysqualene synthase, EC 4.2.3.156
   H2O + Presqualene diphosphate → hydroxysqualene + Diphosphate  (cytoplasm)
   Genes: SCO6759

950. presqualene-diphosphate diphosphate-lyase (reducing, squalene-forming), EC 2.5.1.21
   H+ + NADPH + Presqualene diphosphate → NADP+ + Diphosphate + Squalene  (cytoplasm)

951. presqualene-diphosphate diphosphate-lyase (reducing, squalene-forming) (reversible), EC 2.5.1.21
   NADP+ + Diphosphate + Squalene → H+ + NADPH + Presqualene diphosphate  (cytoplasm)

952. farnesyl-diphosphate:farnesyl-diphosphate farnesyltransferase (reversible), EC 2.5.1.21
   Diphosphate + Presqualene diphosphate → 2 Farnesyl diphosphate  (cytoplasm)

953. (2E,6E)-farnesyl-diphosphate diphosphate-lyase [(E)-beta-farnesene-forming] (No1)
   Farnesyl diphosphate + 0.01462 prot_Q9K498 → beta-Farnesene + Diphosphate  (cytoplasm)
   Genes: SCO5223

954. (2E,6E)-farnesyl-diphosphate diphosphate-lyase [(E)-beta-farnesene-forming] (reversible) (No1)
   beta-Farnesene + Diphosphate + 0.01462 prot_Q9K498 → Farnesyl diphosphate  (cytoplasm)
   Genes: SCO5223

955. (2E,6E)-farnesyl-diphosphate diphosphate-lyase [(+)-epi-isozizaene-forming] (No1)
   Farnesyl diphosphate + 0.0056689 prot_Q9K499 → (+)-epi-Isozizaene + Diphosphate  (cytoplasm)
   Genes: SCO5222

956. (+)-epi-isozizaene,NADPH:oxygen oxidoreductase (5R-hydroxylating) (No1)
   (+)-epi-Isozizaene + H+ + NADPH + O2 + 0.01462 prot_Q9K498 → (5R)-Albaflavenol + H2O + NADP+  (cytoplasm)
   Genes: SCO5223

957. (5R)-albaflavenol,NADPH:oxygen 5-oxidoreductase (No1)
   (5R)-Albaflavenol + H+ + NADPH + O2 + 0.01462 prot_Q9K498 → Albaflavenone + 2 H2O + NADP+  (cytoplasm)
   Genes: SCO5223

958. (5R)-albaflavenol,NADPH:oxygen 5-oxidoreductase (reversible) (No1)
   Albaflavenone + 2 H2O + NADP+ + 0.01462 prot_Q9K498 → (5R)-Albaflavenol + H+ + NADPH + O2  (cytoplasm)
   Genes: SCO5223

959. (+)-epi-isozizaene,NADPH:oxygen oxidoreductase (5R-hydroxylating) (reversible) (No1)
   (5R)-Albaflavenol + H2O + NADP+ + 0.01462 prot_Q9K498 → (+)-epi-Isozizaene + H+ + NADPH + O2  (cytoplasm)
   Genes: SCO5223

960. (+)-epi-isozizaene,NADPH:oxygen oxidoreductase (5S-hydroxylating) (No1)
   (+)-epi-Isozizaene + H+ + NADPH + O2 + 0.01462 prot_Q9K498 → (5S)-Albaflavenol + H2O + NADP+  (cytoplasm)
   Genes: SCO5223

961. (5S)-albaflavenol,NADPH:oxygen 5-oxidoreductase (No1)
   (5S)-Albaflavenol + H+ + NADPH + O2 + 0.01462 prot_Q9K498 → Albaflavenone + 2 H2O + NADP+  (cytoplasm)
   Genes: SCO5223

962. (5S)-albaflavenol,NADPH:oxygen 5-oxidoreductase (reversible) (No1)
   Albaflavenone + 2 H2O + NADP+ + 0.01462 prot_Q9K498 → (5S)-Albaflavenol + H+ + NADPH + O2  (cytoplasm)
   Genes: SCO5223

963. (+)-epi-isozizaene,NADPH:oxygen oxidoreductase (5S-hydroxylating) (reversible) (No1)
   (5S)-Albaflavenol + H2O + NADP+ + 0.01462 prot_Q9K498 → (+)-epi-Isozizaene + H+ + NADPH + O2  (cytoplasm)
   Genes: SCO5223

964. (+)-epi-isozizaene,NADPH:oxygen oxidoreductase (5-hydroxylating) (No1)
   (+)-epi-Isozizaene + 2 H+ + 2 NADPH + 2 O2 + 0.01462 prot_Q9K498 → Albaflavenone + 3 H2O + 2 NADP+  (cytoplasm)
   Genes: SCO5223

965. (2E,6E)-farnesyl-diphosphate diphosphate-lyase [(+)-epi-isozizaene-forming] (reversible) (No1)
   (+)-epi-Isozizaene + Diphosphate + 0.0056689 prot_Q9K499 → Farnesyl diphosphate  (cytoplasm)
   Genes: SCO5222